M_tuberculosis_iNJ661m (ankueken/network_reduction_by_balanced_complexes): Gluconeogenesis
Organism: an organism or community that the file does not name
3 reactions.
The model file names no subsystems; reactions are grouped by the subsystem or pathway that their identifiers have in BiGG, VMH, KEGG or MetaCyc, so a group may be only a fragment of its pathway.

1. Pyruvate dehydrogenase (lipoamide), EC 1.2.4.1
   H+ + Lipoamide C8H15NOS2 + Pyruvate → S-Acetyldihydrolipoamide + CO2  (cytosol)

2. Pyruvate dehydrogenase (dihydrolipoamide) reversible, EC 2.3.1.12, 2.3.1.168
   S-Acetyldihydrolipoamide + Coenzyme A → Acetyl-CoA + Dihydrolipoamide C8H17NOS2  (cytosol)

3. Pyruvate dehydrogenase (dihydrolipoamide) reversible, EC 2.3.1.12, 2.3.1.168
   Acetyl-CoA + Dihydrolipoamide C8H17NOS2 → S-Acetyldihydrolipoamide + Coenzyme A  (cytosol)